One subsystem of KBase model GCF_000444875.1, a genome-scale metabolic model of Streptomyces collinus Tu 365: 13 reactions and 12 genes.
The model file names no subsystems; reactions are grouped by the subsystem or pathway that their identifiers have in BiGG, VMH, KEGG or MetaCyc, so a group may be only a fragment of its pathway.

1. L-Tyrosine:2-oxoglutarate aminotransferase, EC 2.6.1.1, 2.6.1.5, 2.6.1.57
   2-Oxoglutarate + L-Tyrosine <=> L-Glutamate + p-hydroxyphenylpyruvate  (cytosol)
   Genes: (B446_RS22055 and B446_RS07250 and B446_RS33370 and B446_RS19690 and B446_RS22805 and B446_RS18825 and B446_RS08165 and B446_RS01990) or (B446_RS10725 and B446_RS31520 and B446_RS18965)
   KEGG R00734

2. 4-Hydroxyphenylpyruvate:oxygen oxidoreductase (hydroxylating,decarboxylating), EC 1.13.11.27
   O2 + p-hydroxyphenylpyruvate <=> CO2 + Homogentisate  (cytosol)
   Genes: B446_RS15280
   KEGG R02521

3. rxn03397_c0, EC 2.1.1.201
   S-Adenosyl-L-methionine + 2-Octaprenyl-6-methoxy-1,4-benzoquinone => S-Adenosyl-homocysteine + H+ + 2-Octaprenyl-3-methyl-6-methoxy-1,4-benzoquinone  (cytosol)
   KEGG R04990

4. 2-Octaprenyl-3-methyl-6-methoxy-1,4-benzoquinone ,NADPH2:oxygen oxidoreductase, EC 1.14.13.-
   NADPH + O2 + H+ + 2-Octaprenyl-3-methyl-6-methoxy-1,4-benzoquinone => H2O + NADP + 2-Octaprenyl-3-methyl-5-hydroxy-6-methoxy-1,4-benzoquinone  (cytosol)
   KEGG R06146

5. 3-demethylubiquinone-9 3-o-methyltransferase, EC 2.1.1.64
   S-Adenosyl-L-methionine + 2-Octaprenyl-3-methyl-5-hydroxy-6-methoxy-1,4-benzoquinone => S-Adenosyl-homocysteine + H+ + Ubiquinone-8  (cytosol)
   KEGG R05614

6. (1R,6R)-6-hydroxy-2-succinylcyclohexa-2,4-diene-1-carboxylate hydrolyase (2-succinylbenzoate-forming), EC 4.2.1.113
   SHCHC => H2O + Succinylbenzoate  (cytosol)
   KEGG R04031

7. O-Succinylbenzoate:CoA ligase (AMP-forming), EC 6.2.1.26
   ATP + CoA + Succinylbenzoate => PPi + AMP + H+ + Succinylbenzoyl-CoA  (cytosol)
   KEGG R04030

8. O-Succinylbenzoyl-CoA 1,4-dihydroxy-2-naphthoate-lyase, EC 4.1.3.36
   Succinylbenzoyl-CoA => CoA + 1-4-Dihydroxy-2-naphthoate  (cytosol)
   KEGG R04150

9. S-adenosyl-L-methionine:3-(all-trans-octaprenyl)benzene-1,2-diol 2-O-methyltransferase, EC 2.1.1.222
   S-Adenosyl-L-methionine + 2-Octaprenyl-6-hydroxyphenol => S-Adenosyl-homocysteine + H+ + 2-Octaprenyl-6-methoxyphenol  (cytosol)
   KEGG R04988

10. chorismate pyruvate-lyase (4-hydroxybenzoate-forming), EC 4.1.3.40
   Chorismate => Pyruvate + 4-Hydroxybenzoate  (cytosol)
   KEGG R01302

11. all-trans-octaprenyl-diphosphate:4-hydroxybenzoate 3-octaprenyltransferase, EC 2.5.1.-, 2.5.1.39
   4-Hydroxybenzoate + Farnesylfarnesylgeraniol => PPi + H+ + 3-Octaprenyl-4-hydroxybenzoate  (cytosol)
   KEGG R05615

12. 3-octaprenyl-4-hydroxybenzoate carboxy-lyase, EC 4.1.1.-
   H+ + 3-Octaprenyl-4-hydroxybenzoate => CO2 + 2-Octaprenylphenol  (cytosol)
   KEGG R04986

13. Chorismate hydroxymutase, EC 5.4.4.2, 5.4.99.6
   Chorismate => Isochorismate  (cytosol)
   KEGG R01717

Subsystem: Ubiquinone and other terpenoid-quinone biosynthesis